Pathway: Glutathione metabolism - Lactococcus lactis subsp. cremoris NZ9000
KEGG pathway lln00480
Organism: Lactococcus lactis subsp. cremoris NZ9000 (Prokaryotes > Bacteria > Bacilli > Lactococcus)
Genes are placed on KEGG's reference pathway by orthology. The organism may not use every step.
Class: Metabolism > Metabolism of other amino acids

[Reactions]
- NADPH + Glutathione disulfide => NADP+ + Glutathione. 2 Glutathione + NADP+ <=> Glutathione disulfide + NADPH + H+ (R00115, EC 1.8.1.7). Catalysed by glutathione reductase (NADPH): LLNZ_08775.
- Glutathione => Glutathione disulfide. Hydrogen peroxide + 2 Glutathione <=> Glutathione disulfide + 2 H2O (R00274, EC 1.11.1.9). Catalysed by glutathione peroxidase: LLNZ_05630.
- NADP+ => NADPH. Isocitrate + NADP+ <=> 2-Oxoglutarate + CO2 + NADPH + H+ (R00267, EC 1.1.1.42). Catalysed by isocitrate dehydrogenase: LLNZ_03290.
- NADP+ => NADPH. 6-Phospho-D-gluconate + NADP+ <=> D-Ribulose 5-phosphate + CO2 + NADPH + H+ (R01528, EC 1.1.1.44). Catalysed by 6-phosphogluconate dehydrogenase: LLNZ_12760, LLNZ_03005.
- NADP+ => NADPH. beta-D-Glucose 6-phosphate + NADP+ <=> D-Glucono-1,5-lactone 6-phosphate + NADPH + H+ (R02736, EC 1.1.1.363, 1.1.1.49). Catalysed by glucose-6-phosphate 1-dehydrogenase: LLNZ_12910.
